One subsystem of BY (cumbof/muODE), a genome-scale metabolic model of an organism or community that the file does not name: 5 reactions and 2 genes.

reaction | equation | compartment | EC | gene rule | PMID
hydrogen-peroxide:hydrogen-peroxide oxidoreductase | 2 H2O2 → 2 H2O + O2 | cytosol | 1.11.1.6, 1.11.1.21 | CM170637_1_1341 | -
methanol:hydrogen-peroxide oxidoreductase | H2O2 + Methanol → 2 H2O + Formaldehyde | cytosol | 1.11.1.6, 1.11.1.21 | CM170637_1_1341 | -
Hydorogen-peroxide:hydrogen-peroxide oxidoreductase | 3 O2 + 2 3-Hydroxyanthranilate → 3 H2O2 + Cinnavalininate | cytosol | 1.11.1.6, 1.11.1.21 | CM170637_1_1341 | -
Hydorogen-peroxide:hydrogen-peroxide oxidoreductase | 4 O2 + 2 3-Hydroxyanthranilate → 2 H+ + 2 H2O2 + 2 O2- + Cinnavalininate | cytosol | 1.11.1.6, 1.11.1.21 | CM170637_1_1341 | -
Superoxide:superoxide oxidoreductase | 2 H+ + 2 O2- → H2O2 + O2 | cytosol | 1.15.1.1 | CM170637_1_3988 | -

Subsystem: superoxide radicals degradation